871324.0 (lanl/friendlyNets): genome-scale metabolic model of Bacteroides stercorirosoris
File 871324.0.xml in the GitHub repository lanl/friendlyNets.

The model has 1060 reactions, 1054 metabolites and 655 genes. Metabolites by compartment: cytosol 988, extracellular space 66.
The model file names no subsystems; reactions are grouped by the subsystem or pathway that their identifiers have in BiGG, VMH, KEGG or MetaCyc, so a group may be only a fragment of its pathway.

Subsystems (reactions, genes):
- Reactions with no subsystem: 261, 203
- Transport: 81, 62
- Exchange and demand reactions: 69, 0
- Purine metabolism: 57, 36
- Pyrimidine metabolism: 53, 28
- Fatty acid biosynthesis: 36, 25
- Glycine, serine and threonine metabolism: 21, 18
- Pentose and glucuronate interconversions: 18, 18
- Phenylalanine, tyrosine and tryptophan biosynthesis: 18, 14
- Lipopolysaccharide biosynthesis: 18, 16
- Porphyrin and chlorophyll metabolism: 17, 6
- Alanine, aspartate and glutamate metabolism: 16, 26
- Amino sugar and nucleotide sugar metabolism: 15, 15
- Cysteine and methionine metabolism: 14, 13
- Fructose and mannose metabolism: 14, 11
- Arginine and proline metabolism: 14, 11
- Nicotinate and nicotinamide metabolism: 14, 13
- Lysine biosynthesis: 14, 8
- Histidine metabolism: 13, 11
- Terpenoid backbone biosynthesis: 13, 8
- Folate biosynthesis: 12, 12
- Glycolysis / Gluconeogenesis: 12, 19
- Pentose phosphate pathway: 11, 12
- Ubiquinone and other terpenoid-quinone biosynthesis: 11, 5
- Vitamin B6 metabolism: 10, 7
- biotin biosynthesis I: 10, 12
- Starch and sucrose metabolism: 9, 21
- Riboflavin metabolism: 9, 4
- One carbon pool by folate: 9, 7
- Pantothenate and CoA biosynthesis: 9, 5
- Galactose metabolism: 9, 12
- Citrate cycle (TCA cycle): 8, 12
- Fatty Acid Degradation: 8, 1
- Propanoate metabolism: 8, 11
- Thiamine metabolism: 7, 5
- Glyoxylate and dicarboxylate metabolism: 7, 6
- Valine, leucine and isoleucine biosynthesis: 7, 6
- Streptomycin biosynthesis: 6, 10
- Pyruvate metabolism: 6, 6
- Glycerophospholipid metabolism: 5, 12
- Biotin metabolism: 5, 5
- superpathway of chorismate metabolism: 4, 3
- Methane metabolism: 4, 5
- Valine, leucine and isoleucine degradation: 4, 2
- Peptidoglycan biosynthesis: 4, 2
- D-Glutamine and D-glutamate metabolism: 3, 3
- Glycerolipid metabolism: 3, 4
- 6-hydroxymethyl-dihydropterin diphosphate biosynthesis II (Methanocaldococcus): 3, 0
- ubiquinol-8 biosynthesis (eukaryotic): 3, 0
- glycine biosynthesis II: 3, 0
- D-galacturonate degradation II: 3, 0
- Inositol phosphate metabolism: 2, 1
- Phenylalanine metabolism: 2, 6
- Phosphonate and phosphinate metabolism: 2, 2
- Carbon fixation in photosynthetic organisms: 2, 2
- Lipoic acid metabolism: 2, 1
- Nitrogen metabolism: 2, 1
- Tryptophan metabolism: 2, 1
- Butanoate metabolism: 2, 8
- Glutathione metabolism: 2, 3
- ATP biosynthesis: 2, 7
- D-Alanine metabolism: 2, 2
- aerobic respiration I (cytochrome c): 2, 3
- enterobacterial common antigen biosynthesis: 2, 5
- long-chain fatty acid activation: 2, 6
- superpathway of fucose and rhamnose degradation: 2, 3
- Lipid A-core biosynthesis (E. coli K-12): 2, 0
- superpathway of fatty acid biosynthesis II (plant): 2, 0
- L-histidine degradation II: 2, 0
- L-methionine biosynthesis I: 2, 0
- Biosynthesis of siderophore group nonribosomal peptides: 1, 1
- superpathway of (Kdo)2-lipid A biosynthesis: 1, 1
- Taurine and hypotaurine metabolism: 1, 1
- 2-deoxy-D-glucose 6-phosphate degradation: 1, 1
- spermine and spermidine degradation I: 1, 1
- L-lysine biosynthesis I: 1, 1
- superoxide radicals degradation: 1, 1
- rubber biosynthesis: 1, 1
- heterolactic fermentation: 1, 1
- Tyrosine metabolism: 1, 1
- superpathway of methylglyoxal degradation: 1, 1
- vancomycin resistance I: 1, 1
- Sulfur metabolism: 1, 3
- phenylmercury acetate degradation: 1, 2
- Carotenoid biosynthesis: 1, 1
- beta-Alanine metabolism: 1, 1
- Aminobenzoate degradation: 1, 3
- superpathway of histidine, purine, and pyrimidine biosynthesis: 1, 1
- 9-decynoate biosynthesis: 1, 4
- muropeptide degradation: 1, 1
- sedoheptulose bisphosphate bypass: 1, 2
- thiamine diphosphate biosynthesis I (E. coli): 1, 1
- biotin biosynthesis II: 1, 1
- methylerythritol phosphate pathway I: 1, 1
- lipoate biosynthesis and incorporation III (Bacillus): 1, 1
- glycogen degradation I: 1, 1
- Lysine degradation: 1, 0
- L-lysine degradation VII: 1, 0
- Ascorbate and aldarate metabolism: 1, 0
- pyridoxal 5'-phosphate biosynthesis II: 1, 0
- fatty acid elongation -- saturated: 1, 0
- superpathway of pentose and pentitol degradation: 1, 0
- mixed acid fermentation: 1, 0
- L-cysteine degradation II: 1, 0

Biomass reaction biomass: 0.00280616 Heme + 0.00280616 Siroheme + 0.00280616 Co2+ + 0.0250106 core oligosaccharide lipid A + 0.00280616 Ca2+ + 0.0311453 Stearoylcardiolipin (B. subtilis) + 0.00280616 Calomide + 0.00280616 Tetrahydrofolate + 0.00280616 Ubiquinone-8 + 0.00280616 Fe2+ + 0.0250106 Peptidoglycan polymer (n subunits) + 0.00280616 Menaquinone 8 + 0.00280616 Riboflavin + 0.00280616 NAD + 40.1102 ATP + 0.219088 L-Glutamate + 0.0908319 UTP + 0.00280616 FMN + 0.00280616 Spermidine + 0.00280616 CoA + 0.0311453 phosphatidylethanolamine dioctadecanoyl + 0.0311453 Phosphatidylglycerol dioctadecanoyl + 0.00280616 Sulfate + 0.427934 L-Alanine + DNA replication + 0.00280616 Mn2+ + 0.00280616 Zn2+ + 0.211073 L-Threonine + 0.00280616 10-Formyltetrahydrofolate + 0.00280616 Pyridoxal phosphate + 0.00280616 BIOT + 0.00280616 ACP + 0.246697 L-Arginine + 0.00280616 S-Adenosyl-L-methionine + 0.0157642 TTP + Protein biosynthesis + 0.135407 GTP + 0.375389 L-Leucine + 0.00280616 GSH + 0.00280616 Cu2+ + 0.200831 L-Aspartate + 0.184355 L-Proline + 0.0841036 CTP + 0.00280616 2-Demethylmenaquinone 8 + 0.241799 L-Isoleucine + 0.219088 L-Glutamine + 0.00280616 NADP + 0.00280616 5-Methyltetrahydrofolate + 0.50987 Glycine + 0.154519 L-Phenylalanine + RNA transcription + 0.00280616 Putrescine + 0.0162769 dCTP + 0.200831 L-Asparagine + 0.127801 L-Methionine + 0.00280616 UDP-N-acetylglucosamine + 0.0157642 dATP + 0.00280616 Cl- + 0.352233 L-Valine + 0.0250106 Bactoprenyl diphosphate + 0.120677 L-Tyrosine + 0.0472019 L-Tryptophan + 0.0162769 dGTP + 0.00280616 fe3 + 0.0761465 L-Cysteine + 0.00280616 TPP + 0.0792636 L-Histidine + 35.5403 H2O + 0.00280616 FAD + 0.179456 L-Serine + 0.00280616 K+ + 0.285438 L-Lysine + 0.00280616 Mg => 0.00280616 apo-ACP + Biomass + 0.00280616 Dimethylbenzimidazole + 0.00280616 Cobinamide + 40 ADP + 40 H+ + 0.4846 PPi + 39.9972 Phosphate + 0.0250106 Peptidoglycan polymer (n-1 subunits)